sterol:steryl ester interconversion (yeast) in Thalassiosira pseudonana
Subsystem of phaeogem Thalassiosira pseudonana, a genome-scale metabolic model of Thalassiosira pseudonana. It holds 4 reactions and 4 genes.

1. lanosterol O-acyltransferase (RXN-15132)
   oleoyl-CoA + lanosterol -> lanosteryl oleate + CoA  (cytosol)
   Genes: THAPSDRAFT_261279

2. lanosterol esterase (RXN-15133)
   lanosteryl oleate + H2O -> lanosterol + oleate + H+  (cytosol)
   Genes: (THAPSDRAFT_41637) or (THAPSDRAFT_24883) or (THAPSDRAFT_33973)

3. ergosterol O-acyltransferase (RXN-15134)
   oleoyl-CoA + ergosterol -> ergosteryl oleate + CoA  (cytosol)
   Genes: THAPSDRAFT_261279

4. ergosterol esterase (RXN-15135)
   ergosteryl oleate + H2O -> ergosterol + oleate + H+  (cytosol)
   Genes: (THAPSDRAFT_41637) or (THAPSDRAFT_24883) or (THAPSDRAFT_33973)